A KEGG organism pathway
Organism: Vibrio sp. STUT-A16 (Prokaryotes > Bacteria > other Gammaproteobacteria > Vibrio)
Derived from the reference map by orthology, which does not show that the pathway is active here.
Only part of this genome's gene assignments is listed here.

Reactions:
L-Glutamate => L-Glutamyl 5-phosphate. ATP + L-Glutamate <=> ADP + L-Glutamyl 5-phosphate (R00239, EC 2.7.2.11). Catalysed by glutamate 5-kinase: proB (VspSTUT16_24460).
L-Glutamyl 5-phosphate => L-Glutamate 5-semialdehyde. L-Glutamate 5-semialdehyde + Orthophosphate + NADP+ <=> L-Glutamyl 5-phosphate + NADPH + H+ (R03313, EC 1.2.1.41). Catalysed by glutamate-5-semialdehyde dehydrogenase: proA (VspSTUT16_24450).

This pathway is Carbapenem biosynthesis - Vibrio sp. STUT-A16.
KEGG pathway vis00332
Class: Metabolism > Biosynthesis of other secondary metabolites
